pyrimidine deoxyribonucleotides de novo biosynthesis I in Alistipes sp. HGB5
Subsystem of Generated by homology with MetaCyc database (JunGeng/Microbiota-D3), a genome-scale metabolic model of Alistipes sp. HGB5. It holds 3 reactions and 2 genes.

- ATP + dTDP => ADP + dTTP in the system. dTDP kinase (EC 2.7.4.6), encoded by WP_009596676.1.
- ATP + dCDP => ADP + dCTP in the system. dCDP kinase (EC 2.7.4.6), encoded by WP_009596676.1.
- dUMP + (-)CH2H4folate => DIHYDROFOLATE-GLU-N + dTMP in the system. dTMP synthase;thymidylate synthase;5,10-methylenetetrahydrofolate:dUMP C-methyltransferase (EC 2.1.1.45), encoded by WP_009596467.1.